A KEGG organism pathway
Organism: Saccharolobus islandicus M.14.25 (Prokaryotes > Archaea > Thermoproteota > Saccharolobus)
Genes are placed on KEGG's reference pathway by orthology. The organism may not use every step.

[Reaction sequence 1 (genes listed for only part of it)]
Step 1: Palmitoyl-CoA => trans-Hexadec-2-enoyl-CoA. Palmitoyl-CoA + FAD <=> trans-Hexadec-2-enoyl-CoA + FADH2 (R01279, EC 1.3.8.7). Catalysed by acyl-CoA dehydrogenase: M1425_2222.
Step 2: trans-Hexadec-2-enoyl-CoA <=> (S)-3-Hydroxyhexadecanoyl-CoA. (S)-3-Hydroxyhexadecanoyl-CoA <=> trans-Hexadec-2-enoyl-CoA + H2O (R04738, EC 4.2.1.17). Catalysed by enoyl-CoA hydratase: M1425_2688.
Step 3: (S)-3-Hydroxyhexadecanoyl-CoA <=> 3-Oxopalmitoyl-CoA. Reaction R04737. No gene is listed for this step.
Step 4: 3-Oxopalmitoyl-CoA <=> Tetradecanoyl-CoA + Acetyl-CoA. Tetradecanoyl-CoA + Acetyl-CoA <=> CoA + 3-Oxopalmitoyl-CoA (R03991, EC 2.3.1.16). Catalysed by acetyl-CoA acyltransferase: M1425_0287.
Step 5: Tetradecanoyl-CoA => trans-Tetradec-2-enoyl-CoA. Tetradecanoyl-CoA + FAD <=> trans-Tetradec-2-enoyl-CoA + FADH2 (R03990, EC 1.3.8.7). Catalysed by acyl-CoA dehydrogenase: M1425_2222.
Step 6: trans-Tetradec-2-enoyl-CoA <=> (S)-3-Hydroxytetradecanoyl-CoA. (S)-3-Hydroxytetradecanoyl-CoA <=> trans-Tetradec-2-enoyl-CoA + H2O (R04740, EC 4.2.1.17). Catalysed by enoyl-CoA hydratase: M1425_2688.
Step 7: (S)-3-Hydroxytetradecanoyl-CoA <=> 3-Oxotetradecanoyl-CoA. Reaction R04739. No gene is listed for this step.
Step 8: 3-Oxotetradecanoyl-CoA <=> Lauroyl-CoA + Acetyl-CoA. Lauroyl-CoA + Acetyl-CoA <=> CoA + 3-Oxotetradecanoyl-CoA (R03858, EC 2.3.1.16). Catalysed by acetyl-CoA acyltransferase: M1425_0287.
Step 9: Lauroyl-CoA => 2-trans-Dodecenoyl-CoA. Lauroyl-CoA + FAD <=> 2-trans-Dodecenoyl-CoA + FADH2 (R03857, EC 1.3.8.7). Catalysed by acyl-CoA dehydrogenase: M1425_2222.
Step 10: 2-trans-Dodecenoyl-CoA <=> (S)-3-Hydroxydodecanoyl-CoA. (S)-3-Hydroxydodecanoyl-CoA <=> 2-trans-Dodecenoyl-CoA + H2O (R04170, EC 4.2.1.17). Catalysed by enoyl-CoA hydratase: M1425_2688.
Step 11: (S)-3-Hydroxydodecanoyl-CoA <=> 3-Oxododecanoyl-CoA. Reaction R04741. No gene is listed for this step.
Step 12: 3-Oxododecanoyl-CoA <=> Decanoyl-CoA + Acetyl-CoA. Decanoyl-CoA + Acetyl-CoA <=> CoA + 3-Oxododecanoyl-CoA (R04742, EC 2.3.1.16). Catalysed by acetyl-CoA acyltransferase: M1425_0287.
Step 13: Decanoyl-CoA => trans-Dec-2-enoyl-CoA. Decanoyl-CoA + FAD <=> trans-Dec-2-enoyl-CoA + FADH2 (R04754, EC 1.3.8.7). Catalysed by acyl-CoA dehydrogenase: M1425_2222.
Step 14: trans-Dec-2-enoyl-CoA <=> (S)-Hydroxydecanoyl-CoA. (S)-Hydroxydecanoyl-CoA <=> trans-Dec-2-enoyl-CoA + H2O (R04744, EC 4.2.1.17). Catalysed by enoyl-CoA hydratase: M1425_2688.
Step 15: (S)-Hydroxydecanoyl-CoA <=> 3-Oxodecanoyl-CoA. Reaction R04743. No gene is listed for this step.
Step 16: 3-Oxodecanoyl-CoA <=> Octanoyl-CoA + Acetyl-CoA. Octanoyl-CoA + Acetyl-CoA <=> CoA + 3-Oxodecanoyl-CoA (R03778, EC 2.3.1.16). Catalysed by acetyl-CoA acyltransferase: M1425_0287.
Step 17: Octanoyl-CoA => trans-Oct-2-enoyl-CoA. Octanoyl-CoA + FAD <=> trans-Oct-2-enoyl-CoA + FADH2 (R03777, EC 1.3.8.7). Catalysed by acyl-CoA dehydrogenase: M1425_2222.
Step 18: trans-Oct-2-enoyl-CoA <=> (S)-3-Hydroxyoctanoyl-CoA. (S)-3-Hydroxyoctanoyl-CoA <=> trans-Oct-2-enoyl-CoA + H2O (R04746, EC 4.2.1.17). Catalysed by enoyl-CoA hydratase: M1425_2688.
Step 19: (S)-3-Hydroxyoctanoyl-CoA <=> 3-Oxooctanoyl-CoA. Reaction R04745. No gene is listed for this step.
Step 20: 3-Oxooctanoyl-CoA <=> Hexanoyl-CoA + Acetyl-CoA. Hexanoyl-CoA + Acetyl-CoA <=> CoA + 3-Oxooctanoyl-CoA (R04747, EC 2.3.1.16). Catalysed by acetyl-CoA acyltransferase: M1425_0287.
Step 21: Hexanoyl-CoA => trans-Hex-2-enoyl-CoA. Hexanoyl-CoA + FAD <=> trans-Hex-2-enoyl-CoA + FADH2 (R04751, EC 1.3.8.7). Catalysed by acyl-CoA dehydrogenase: M1425_2222.
Step 22: trans-Hex-2-enoyl-CoA <=> (S)-Hydroxyhexanoyl-CoA. (S)-Hydroxyhexanoyl-CoA <=> trans-Hex-2-enoyl-CoA + H2O (R04749, EC 4.2.1.17). Catalysed by enoyl-CoA hydratase: M1425_2688.
Step 23: (S)-Hydroxyhexanoyl-CoA <=> 3-Oxohexanoyl-CoA. Reaction R04748. No gene is listed for this step.
Step 24: 3-Oxohexanoyl-CoA <=> Butanoyl-CoA + Acetyl-CoA. Acetyl-CoA + Butanoyl-CoA <=> CoA + 3-Oxohexanoyl-CoA (R01177, EC 2.3.1.16, 2.3.1.9). Catalysed by acetyl-CoA C-acetyltransferase: M1425_0173, M1425_0678, M1425_0679, M1425_0816, M1425_1586, M1425_2435, M1425_2619, M1425_2687; acetyl-CoA acyltransferase: M1425_0287.
Step 25: Butanoyl-CoA => Crotonoyl-CoA. Butanoyl-CoA + FAD <=> FADH2 + Crotonoyl-CoA (R01175, EC 1.3.8.7). Catalysed by acyl-CoA dehydrogenase: M1425_2222.
Step 26: Crotonoyl-CoA <=> (S)-3-Hydroxybutanoyl-CoA. (S)-3-Hydroxybutanoyl-CoA <=> Crotonoyl-CoA + H2O (R03026, EC 4.2.1.17). Catalysed by enoyl-CoA hydratase: M1425_2688.
Step 27: (S)-3-Hydroxybutanoyl-CoA <=> Acetoacetyl-CoA. Reaction R01975. No gene is listed for this step.
Step 28: Acetoacetyl-CoA <=> Acetyl-CoA. 2 Acetyl-CoA <=> CoA + Acetoacetyl-CoA (R00238, EC 2.3.1.16, 2.3.1.9). Catalysed by acetyl-CoA C-acetyltransferase: M1425_0173, M1425_0678, M1425_0679, M1425_0816, M1425_1586, M1425_2435, M1425_2619, M1425_2687; acetyl-CoA acyltransferase: M1425_0287.

[Further reactions]
Hexadecanoic acid <=> Palmitoyl-CoA. ATP + Hexadecanoic acid + CoA <=> AMP + Palmitoyl-CoA + Diphosphate (R01280, EC 6.2.1.3). Catalysed by long-chain-fatty-acid---CoA ligase: M1425_0801, M1425_1734, M1425_2297.
Primary alcohol <=> Aldehyde. Primary alcohol + NAD+ <=> Aldehyde + NADH + H+ (R00623, EC 1.1.1.1). Catalysed by alcohol dehydrogenase, propanol-preferring: M1425_0291, M1425_0394, M1425_0848.
Oxidized rubredoxin => Reduced rubredoxin. 2 Reduced rubredoxin + NAD+ + H+ <=> 2 Oxidized rubredoxin + NADH (R02000, EC 1.18.1.3). Catalysed by 3-phenylpropionate/trans-cinnamate dioxygenase ferredoxin reductase component: M1425_0334.

Name of this pathway: Fatty acid degradation - Saccharolobus islandicus M.14.25
KEGG pathway sia00071
Class: Metabolism > Lipid metabolism

[Modules complete in this genome]
beta-Oxidation, acyl-CoA synthesis (M00086)
